molybdenum cofactor biosynthesis in Methanobrevibacter smithii
Subsystem of 2173.0 (lanl/friendlyNets), a genome-scale metabolic model of Methanobrevibacter smithii. It holds 6 reactions and 6 genes.
The model file names no subsystems; reactions are grouped by the subsystem or pathway that their identifiers have in BiGG, VMH, KEGG or MetaCyc, so a group may be only a fragment of its pathway.

1. rxn45425_c0, EC 4.1.99.22
   A(H2) + S-Adenosyl-L-methionine + GTP <=> 5'-Deoxyadenosine + an oxidized electron carrier + (8S)-3',8-cyclo-7,8-dihydroguanosine 5'-triphosphate + L-Methionine + H+  (cytosol)
   Genes: BDF83027.1

2. rxn45996_c0, EC 4.6.1.17
   H2O + (8S)-3',8-cyclo-7,8-dihydroguanosine 5'-triphosphate <=> PPi + 8-amino-2,12,12-trihydroxy-4,4a,5a,6,9,10,11,11a,12,12a-decahydro-[1,3,2]dioxaphosphinino[4',5':5,6]pyrano[3,2-g]pteridine 2-oxide  (cytosol)
   Genes: BDF82991.1

3. rxn41896_c0, EC 2.8.1.12
   8-amino-2,12,12-trihydroxy-4,4a,5a,6,9,10,11,11a,12,12a-decahydro-[1,3,2]dioxaphosphinino[4',5':5,6]pyrano[3,2-g]pteridine 2-oxide + 2 Thiocarboxylated-MPT-synthases + H2O <=> Molybdopterin + 2 C-terminal Gly-Gly residue + 4 H+  (cytosol)
   Genes: BDF81934.1

4. thiocarboxylated molybdopterin synthase:cyclic pyranopterin monophosphate sulfurtransferase (rxn24830_c0), EC 2.8.1.12
   2 MPT-Synthases + Molybdopterin => H2O + 8-amino-2,12,12-trihydroxy-4,4a,5a,6,9,10,11,11a,12,12a-decahydro-[1,3,2]dioxaphosphinino[4',5':5,6]pyrano[3,2-g]pteridine 2-oxide + 2 Thiocarboxylated-MPT-synthases  (cytosol)
   Genes: BDF81934.1

5. ATP:molybdopterin adenylyltransferase (rxn16574_c0), EC 2.7.7.75
   ATP + Molybdopterin <=> PPi + 5'-O-{[({[(5aR,8R,9aR)-2-amino-4-oxo-6-sulfanyl-7-sulfido-3,5,5a,8,9a,10-hexahydro-4H-pyrano[3,2-g]pteridin-8-yl]methoxy}phosphinato)oxy]phosphinato}adenosine  (cytosol)
   Genes: BDF82440.1

6. adenylyl-molybdopterin:molybdate molybdate transferase (AMP-forming) (rxn16583_c0), EC 2.10.1.1
   Molybdate + 5'-O-{[({[(5aR,8R,9aR)-2-amino-4-oxo-6-sulfanyl-7-sulfido-3,5,5a,8,9a,10-hexahydro-4H-pyrano[3,2-g]pteridin-8-yl]methoxy}phosphinato)oxy]phosphinato}adenosine + H+ => Mo-molybdopterin + H2O + AMP  (cytosol)
   Genes: BDF82575.1 or BDF82974.1